A KEGG organism pathway
Organism: Hydrogenophaga sp. PAMC20947 (Prokaryotes > Bacteria > Betaproteobacteria > Hydrogenophaga)
Genes are placed on KEGG's reference pathway by orthology. The organism may not use every step.

Reactions:
  1,3,4,6-Tetrachloro-1,4-cyclohexadiene => 2,4,5-Trichloro-2,5-cyclohexadiene-1-ol. 1,3,4,6-Tetrachloro-1,4-cyclohexadiene + H2O <=> 2,4,5-Trichloro-2,5-cyclohexadiene-1-ol + Hydrochloric acid (R05369, EC 3.8.1.5). Catalysed by haloalkane dehalogenase: tadA (E5678_05560).
  2,4,5-Trichloro-2,5-cyclohexadiene-1-ol => 2,5-Dichloro-2,5-cyclohexadiene-1,4-diol. 2,4,5-Trichloro-2,5-cyclohexadiene-1-ol + H2O <=> 2,5-Dichloro-2,5-cyclohexadiene-1,4-diol + Hydrochloric acid (R05370, EC 3.8.1.5). Catalysed by haloalkane dehalogenase: tadA.
  Benzene-1,2,4-triol => 2-Maleylacetate. Benzene-1,2,4-triol + Oxygen <=> 2-Maleylacetate (R03891, EC 1.13.11.37). Catalysed by hydroxyquinol 1,2-dioxygenase: E5678_13040.
  2,5-Dichloro-carboxymethylenebut-2-en-4-olide => 2,5-Dichloro-4-oxohex-2-enedioate. 2,5-Dichloro-carboxymethylenebut-2-en-4-olide + H2O <=> 2,5-Dichloro-4-oxohex-2-enedioate (R06835, EC 3.1.1.45). Catalysed by carboxymethylenebutenolidase: E5678_07770.
  Chloroacetic acid => Glycolate. Chloroacetic acid + H2O <=> Glycolate + Hydrochloric acid (R05287, EC 3.8.1.2, 3.8.1.3). Catalysed by 2-haloacid dehalogenase: E5678_11520, E5678_15870; haloacetate dehalogenase: E5678_07475.
  cis-2-Chloro-4-carboxymethylenebut-2-en-1,4-olide => 2-Chloromaleylacetate. cis-2-Chloro-4-carboxymethylenebut-2-en-1,4-olide + H2O <=> 2-Chloromaleylacetate (R05511, EC 3.1.1.45). Catalysed by carboxymethylenebutenolidase: E5678_07770.
  trans-4-Carboxymethylenebut-2-en-4-olide => 2-Maleylacetate. trans-4-Carboxymethylenebut-2-en-4-olide + H2O <=> 2-Maleylacetate (R06838, EC 3.1.1.45). Catalysed by carboxymethylenebutenolidase: E5678_07770.
  cis-4-Carboxymethylenebut-2-en-4-olide => 2-Maleylacetate. cis-4-Carboxymethylenebut-2-en-4-olide + H2O <=> 2-Maleylacetate (R03893, EC 3.1.1.45). Catalysed by carboxymethylenebutenolidase: E5678_07770.
  Protoanemonin => cis-Acetylacrylate. Protoanemonin + H2O <=> cis-Acetylacrylate (R05510, EC 3.1.1.45). Catalysed by carboxymethylenebutenolidase: E5678_07770.
  beta-1,2,3,4,5,6-Hexachlorocyclohexane => beta-2,3,4,5,6-Pentachlorocyclohexanol. beta-1,2,3,4,5,6-Hexachlorocyclohexane + H2O <=> beta-2,3,4,5,6-Pentachlorocyclohexanol + Hydrochloric acid (R07669, EC 3.8.1.5). Catalysed by haloalkane dehalogenase: tadA.
  beta-2,3,4,5,6-Pentachlorocyclohexanol => beta-2,3,5,6-Tetrachloro-1,4-cyclohexanediol. beta-2,3,4,5,6-Pentachlorocyclohexanol + H2O <=> beta-2,3,5,6-Tetrachloro-1,4-cyclohexanediol + Hydrochloric acid (R07670, EC 3.8.1.5). Catalysed by haloalkane dehalogenase: tadA.
  2,3,5-Trichlorodienelactone => 2,3,5-Trichloromaleylacetate. 2,3,5-Trichlorodienelactone + H2O <=> 2,3,5-Trichloromaleylacetate (R09136, EC 3.1.1.45). Catalysed by carboxymethylenebutenolidase: E5678_07770.

This pathway is Chlorocyclohexane and chlorobenzene degradation - Hydrogenophaga sp. PAMC20947.
KEGG pathway hyc00361
Class: Metabolism > Xenobiotics biodegradation and metabolism
